One subsystem of KBase model GCF_900086555.1, a genome-scale metabolic model of Neisseria weaveri: 5 reactions and 6 genes.
The model file names no subsystems; reactions are grouped by the subsystem or pathway that their identifiers have in BiGG, VMH, KEGG or MetaCyc, so a group may be only a fragment of its pathway.

reaction | equation | compartment | EC | gene rule | PMID
propanoyl-CoA:oxaloacetate C-propanoyltransferase (thioester-hydrolysing, 1-carboxyethyl-forming) | H2O + Oxaloacetate + Propionyl-CoA => CoA + H+ + 2-Methylcitrate | cytosol | 2.3.3.5, 4.1.3.31 | A8Q77_RS06410 | -
2-Hydroxybutane-1,2,3-tricarboxylate hydro-lyase | 2-Methylcitrate <=> H2O + cis-2-Methylaconitate | cytosol | 4.2.1.79 | A8Q77_RS06415 | -
(2S,3R)-3-hydroxybutane-1,2,3-tricarboxylate pyruvate-lyase (succinate-forming) | Methylisocitrate <=> Pyruvate + Succinate | cytosol | 4.1.3.30 | A8Q77_RS06405 | -
propanoyl-CoA:phosphate propanoyltransferase | Phosphate + Propionyl-CoA <=> CoA + Propionyl phosphate | cytosol | 2.3.1.-, 2.3.1.222, 2.3.1.8 | A8Q77_RS05665 | -
ATP:propanoate phosphotransferase | ATP + Propionate <=> ADP + Propionyl phosphate | cytosol | 2.7.2.1, 2.7.2.15 | A8Q77_RS03695 and A8Q77_RS06735 | -

Genes: A8Q77_RS06410, A8Q77_RS06405, A8Q77_RS05665, A8Q77_RS06415, A8Q77_RS03695, A8Q77_RS06735

Subsystem: Propanoate metabolism